One subsystem of AGORA2 Mycobacterium abscessus 5S 1212, a genome-scale metabolic model of Mycobacterium abscessus 5S 1212, version 2.01: 11 reactions and 25 genes.
Reactions are grouped by the subsystem they have in other AGORA2 strains.

- Aminoacetaldehyde + H2O + NAD+ ⇌ Glycine + 2 H+ + NADH in the cytoplasm. aldehyde dehydrogenase (aminoacetaldehyde, nad[c]) (EC 1.2.1.3), encoded by HJ86_RS23365 or HJ86_RS07690 or HJ86_RS08265 or HJ86_RS24510 or HJ86_RS23955 or HJ86_RS03465 or HJ86_RS04045 or HJ86_RS09820 or HJ86_RS22430 or HJ86_RS07980.
- CO2 + NADH + Succinyl-CoA → 2-Oxoglutarate + CoA + NAD+ in the cytoplasm. 2-Oxogluterate synthase (EC 1.2.4.2, 1.8.1.4, 2.3.1.61), encoded by HJ86_RS21620 or HJ86_RS21620.
- D-Glyceraldehyde + H+ + NADH ⇌ Glycerol + NAD+ in the cytoplasm. alcohol dehydrogenase (glycerol) (EC 1.1.1.1), encoded by HJ86_RS07915 or HJ86_RS14065 or HJ86_RS23905 or HJ86_RS08710 or HJ86_RS02185.
- glycerone + Phosphoenolpyruvate → Dihydroxyacetone phosphate + Pyruvate in the cytoplasm. Dihydroxyacetone phosphotransferase (EC 2.7.1.121), encoded by HJ86_RS05315.
- H2O + Pyruvate + Ubiquinone-8 → Acetate + CO2 + Ubiquinol-8 in the cytoplasm. pyruvate oxidase (EC 1.2.2.2), encoded by HJ86_RS05595.
- Acetate + ATP ⇌ Acetyl phosphate + ADP in the cytoplasm. acetate kinase (EC 2.7.2.1), encoded by HJ86_RS09380.
- Acetyl phosphate + H2O → Acetate + H+ + phosphate in the cytoplasm. acylphosphatase (2) (EC 3.6.1.7), encoded by HJ86_RS26690.
- Acetyl-CoA + phosphate ⇌ Acetyl phosphate + CoA in the cytoplasm. phosphotransacetylase (EC 2.3.1.8), encoded by HJ86_RS09375.
- H2O + (S)-lactaldehyde + NAD+ → 2 H+ + L-lactate + NADH in the cytoplasm. Lactaldehyde Dehydrogenase (EC 1.2.1.22), encoded by HJ86_RS12500.
- H2O + (R)-S-lactoylglutathionate(1-) → Reduced glutathione + H+ + D-lactate in the cytoplasm. Hydroxyacylglutathione Hydrolase (EC 3.1.2.6), encoded by HJ86_RS03880 or HJ86_RS09625.
- Reduced glutathione + methylglyoxal → (R)-S-lactoylglutathionate(1-) in the cytoplasm. Lactoylglutathione Lyase (EC 4.4.1.5), encoded by HJ86_RS02255.

Genes: HJ86_RS23365, HJ86_RS07690, HJ86_RS08265, HJ86_RS24510, HJ86_RS23955, HJ86_RS03465, HJ86_RS04045, HJ86_RS09820, HJ86_RS22430, HJ86_RS07980, HJ86_RS09380, HJ86_RS26690, HJ86_RS21620, HJ86_RS07915, HJ86_RS14065, HJ86_RS23905, HJ86_RS08710, HJ86_RS02185, HJ86_RS05315, HJ86_RS03880, HJ86_RS09625, HJ86_RS12500, HJ86_RS02255, HJ86_RS05595, HJ86_RS09375

Subsystem: Pyruvate metabolism